205920.11 (emmamglass/PATHGENN): genome-scale metabolic model of Ehrlichia chaffeensis str. Arkansas
File 205920.11.sbml in the GitHub repository emmamglass/PATHGENN.

The model has 589 reactions, 711 metabolites and 224 genes. Metabolites by compartment: cytosol 658, extracellular 53.
The model file names no subsystems; reactions are grouped by the subsystem or pathway that their identifiers have in BiGG, VMH, KEGG or MetaCyc, so a group may be only a fragment of its pathway.

Subsystems (reactions, genes):
- Reactions with no subsystem: 70, 29
- Exchange and demand reactions: 54, 0
- Transport: 47, 0
- Purine metabolism: 41, 29
- Fatty acid biosynthesis: 36, 6
- Pyrimidine metabolism: 27, 19
- Metabolism of xenobiotics by cytochrome P450: 20, 2
- Ubiquinone and other terpenoid-quinone biosynthesis: 14, 6
- Fatty acid elongation: 13, 2
- Citrate cycle (TCA cycle): 11, 12
- Arginine and proline metabolism: 10, 7
- Alanine, aspartate and glutamate metabolism: 10, 10
- Folate biosynthesis: 10, 6
- Porphyrin and chlorophyll metabolism: 10, 10
- Valine, leucine and isoleucine degradation: 9, 4
- Lysine biosynthesis: 9, 5
- Pantothenate and CoA biosynthesis: 8, 6
- Glycerophospholipid metabolism: 8, 9
- Glycine, serine and threonine metabolism: 8, 8
- Vitamin B6 metabolism: 8, 5
- Nicotinate and nicotinamide metabolism: 8, 5
- Pentose phosphate pathway: 7, 6
- Cysteine and methionine metabolism: 7, 5
- Terpenoid backbone biosynthesis: 7, 6
- Glycolysis / Gluconeogenesis: 7, 8
- Thiamine metabolism: 7, 5
- Biotin metabolism: 6, 6
- Nitrogen metabolism: 6, 5
- One carbon pool by folate: 5, 5
- Glutathione metabolism: 4, 4
- Fatty Acid Degradation: 4, 3
- Selenocompound metabolism: 4, 8
- Riboflavin metabolism: 4, 4
- Methane metabolism: 4, 3
- Phenylalanine metabolism: 4, 4
- Drug metabolism - cytochrome P450: 4, 2
- Tyrosine metabolism: 4, 1
- Amino sugar and nucleotide sugar metabolism: 4, 2
- Glyoxylate and dicarboxylate metabolism: 3, 4
- Monoterpenoid biosynthesis: 3, 1
- beta-Alanine metabolism: 2, 2
- Benzoate degradation: 2, 2
- Pyruvate metabolism: 2, 2
- Aminoacyl-tRNA biosynthesis: 2, 3
- Tryptophan metabolism: 2, 2
- Naphthalene degradation: 2, 1
- Inositol phosphate metabolism: 2, 1
- archaetidylserine and archaetidylethanolamine biosynthesis: 2, 0
- pyoverdine I biosynthesis: 2, 0
- Lipoic acid metabolism: 1, 2
- Peptidoglycan biosynthesis: 1, 2
- Biosynthesis of ansamycins: 1, 1
- Carbon fixation in photosynthetic organisms: 1, 1
- Starch and sucrose metabolism: 1, 1
- Steroid degradation: 1, 1
- Fructose and mannose metabolism: 1, 1
- Chlorocyclohexane and chlorobenzene degradation: 1, 1
- pyruvate fermentation to acetate and lactate I: 1, 2
- superpathway of cytosolic glycolysis (plants), pyruvate dehydrogenase and TCA cycle: 1, 4
- unsaturated, even numbered fatty acid beta-oxidation: 1, 1
- Biosynthesis of unsaturated fatty acids: 1, 2
- superpathway of seleno-compound metabolism: 1, 1
- D-Alanine metabolism: 1, 1
- C5-Branched dibasic acid metabolism: 1, 2
- Glycerolipid metabolism: 1, 1
- molybdenum cofactor biosynthesis: 1, 2
- Phenylpropanoid biosynthesis: 1, 1
- Styrene degradation: 1, 1
- Aminobenzoate degradation: 1, 1
- Phenylalanine, tyrosine and tryptophan biosynthesis: 1, 1
- Drug metabolism - other enzymes: 1, 1
- Chloroalkane and chloroalkene degradation: 1, 1
- Retinol metabolism: 1, 1
- Streptomycin biosynthesis: 1, 1
- Histidine metabolism: 1, 1
- Limonene and pinene degradation: 1, 1
- gallate degradation II: 1, 1
- Sulfur metabolism: 1, 0
- Bisphenol degradation: 1, 0
- L-lysine biosynthesis I: 1, 0
- L-lysine degradation XI (mammalian): 1, 0
- L-valine degradation I: 1, 0
- nitrate reduction II (assimilatory): 1, 0
- nitrate reduction I (denitrification): 1, 0
- Pentose and glucuronate interconversions: 1, 0
- 4-aminophenol degradation: 1, 0
- L-methionine biosynthesis IV (archaea): 1, 0
- oxalate degradation I: 1, 0
- L-proline biosynthesis II (from arginine): 1, 0
- nitrite-dependent anaerobic methane oxidation: 1, 0
- cytidine-5'-diphosphate-glycerol biosynthesis: 1, 0
- iron reduction and absorption: 1, 0
- Valine, leucine and isoleucine biosynthesis: 1, 0
- pyruvate fermentation to butanoate: 1, 0
- L-lysine degradation IX: 1, 0

Biomass reaction Biomass Reaction: 0.4 Protein biosynthesis + 0.15 RNA transcription + 0.05 DNA replication + 0.05 Lipid + 0.2 Cofactor Pool + 20 H2O + 20 ATP => Biomass + 20 ADP + 20 Phosphate